Path2Models BMID000000141828: Cyanoamino acid metabolism
Organism: Dehalococcoides sp. (strain GT)
1 reaction and 2 genes.
The model assigns no subsystems; reactions are grouped by the KEGG pathway of their KEGG reaction, so a group may be only a fragment of its pathway. Arrows are two-way because the pipeline did not curate directions.

reaction | equation | compartment | EC | gene rule | PMID
5,10-Methylenetetrahydrofolate:glycine hydroxymethyltransferase | (6R)-5,10-methylenetetrahydrofolate + H2O + glycine ⇌ L-serine + (6S)-5,6,7,8-tetrahydrofolate | intracellular | 2.1.2.1 | DehalGT_0377 or MetaCyc_GHAK_384_MONOMER | -